lane122s000601_bin.10.s (franciscozorrilla/soil_auxo): Amino acids and related molecules
Organism: an organism or community that the file does not name
11 reactions and 10 genes.
The model file names no subsystems; reactions are grouped by the subsystem or pathway that their identifiers have in BiGG, VMH, KEGG or MetaCyc, so a group may be only a fragment of its pathway.

reaction | equation | compartment | EC | gene rule | PMID
ARGN_1: Arginase | L-Arginine + H2O => L Ornithine + Urea | cytosol | 3.5.3.1 | NODE_37_length_24200_cov_2_587821_7 | -
OCBT_1: Ornithine carbamoyltransferase | Carbamoyl phosphate + L Ornithine <=> L-Citrulline + H+ + Phosphate | cytosol | 2.1.3.3 | NODE_46_length_22654_cov_2_271692_16 | -
DHAD3: Dihydroxy acid dehydratase  2 3 dihydroxy 3 methylpentanoate | (R)-2,3-Dihydroxy-3-methylpentanoate => R 2 Oxo 3 methylpentanoate + H2O | cytosol | - | NODE_108_length_12679_cov_2_528567_5 | -
ILEDHr: Isoleucine dehydrogenase | H2O + L-Isoleucine + NAD+ <=> R 2 Oxo 3 methylpentanoate + H+ + NADH + Ammonium | cytosol | 1.4.1.20, 1.4.1.9 | NODE_12_length_38884_cov_2_563764_12 | -
GGTAe2: Gamma glutamyltransferase | Reduced glutathione + H2O <=> Cys Gly + L-Glutamate | extracellular space | 3.4.19.13 | NODE_22_length_30632_cov_2_379807_11 | -
HSTPTr: Histidinol phosphate transaminase | L-Glutamate + 3-(Imidazol-4-yl)-2-oxopropyl phosphate <=> 2-Oxoglutarate + L-Histidinol phosphate | cytosol | 2.6.1.9 | NODE_34_length_24372_cov_2_963326_13 | -
IZPN_1: Imidazolonepropionase | 4-Imidazolone-5-propanoate + H2O => N-Formimidoyl-L-glutamate | cytosol | 3.5.2.7 | NODE_280_length_2819_cov_1_207148_1 | -
TRPAS1: Tryptophanase  L cysteine | L-Cysteine + H2O => Hydrogen sulfide + Ammonium + Pyruvate | cytosol | 4.4.1.1, 4.4.1.28, 4.4.1.8 | NODE_19_length_31675_cov_2_527470_15 | -
UNK5: 2 keto 4 methylthiobutyrate transamination | 2-keto-4-methylthiobutyrate + L-Aspartate => L-Methionine + Oxaloacetate | cytosol | - | NODE_18_length_31807_cov_2_661645_2 | -
METSR_S2: L methionine S oxide reductase  H2O2 | Hydrogen peroxide + L-Methionine => H2O + L Methionine S oxide | cytosol | - | NODE_150_length_10057_cov_2_551202_2 | -
METSR_S1: L methionine S oxide reductase  trdrd | L Methionine S oxide + Reduced thioredoxin => H2O + L-Methionine + Oxidized thioredoxin | cytosol | 1.8.4.13, 1.8.4.14 | NODE_150_length_10057_cov_2_551202_2 | -

Genes: NODE_37_length_24200_cov_2_587821_7, NODE_108_length_12679_cov_2_528567_5, NODE_22_length_30632_cov_2_379807_11, NODE_34_length_24372_cov_2_963326_13, NODE_12_length_38884_cov_2_563764_12, NODE_280_length_2819_cov_1_207148_1, NODE_150_length_10057_cov_2_551202_2, NODE_46_length_22654_cov_2_271692_16, NODE_19_length_31675_cov_2_527470_15, NODE_18_length_31807_cov_2_661645_2